KBase model GCF_000024905.1: Tryptophan metabolism
Organism: Thermanaerovibrio acidaminovorans DSM 6589
5 reactions and 3 genes.
The model file names no subsystems; reactions are grouped by the subsystem or pathway that their identifiers have in BiGG, VMH, KEGG or MetaCyc, so a group may be only a fragment of its pathway.

- H2O + Indole-3-acetamide => NH3 + Indoleacetate in the cytosol. Indole-3-acetamide amidohydrolase (EC 3.5.1.4), encoded by Taci_0928 and Taci_0408.
- L-Alanine + H+ + Anthranilate => H2O + L-Kynurenine in the cytosol. L-Kynurenine hydrolase (EC 3.7.1.3), no gene assigned.
- Formate + H+ + L-Kynurenine => H2O + N-Formylkynurenine in the cytosol. N-Formyl-L-kynurenine amidohydrolase (EC 3.5.1.9), no gene assigned.
- N-Formylkynurenine => O2 + L-Tryptophan in the cytosol. L-tryptophan:oxygen 2,3-oxidoreductase (decyclizing) (EC 1.13.11.11, 1.13.11.52), no gene assigned.
- H2O + L-Tryptophan => NH3 + Pyruvate + indol in the cytosol. L-tryptophan indole-lyase (deaminating; pyruvate-forming) (EC 4.1.99.1), encoded by Taci_0642.